One subsystem of AGORA 1.03 Serratia liquefaciens ATCC 27592, a genome-scale metabolic model of Serratia liquefaciens ATCC 27592: 13 reactions and 13 genes.

- N6-(1,2-Dicarboxyethyl)-AMP <-> AMP + Fumarate in the cytosol. adenylsuccinate lyase (EC 4.3.2.2), encoded by g.210587.CDS.2642 or g.210587.CDS.2642.
- (S)-2-[5-Amino-1-(5-phospho-D-ribosyl)imidazole-4-carboxamido]succinate <-> 5-Amino-1-(5-Phospho-D-ribosyl)imidazole-4-carboxamide + Fumarate in the cytosol. adenylosuccinate lyase (EC 4.3.2.2), encoded by g.210587.CDS.2642 or g.210587.CDS.2642.
- 10-Formyltetrahydrofolate + 5-Amino-1-(5-Phospho-D-ribosyl)imidazole-4-carboxamide <-> 5-Formamido-1-(5-phospho-D-ribosyl)imidazole-4-carboxamide + 5,6,7,8-Tetrahydrofolate in the cytosol. Phosphoribosylaminoimidazolecarboxamide Formyltransferase (EC 2.1.2.3), encoded by g.210587.CDS.4295 and g.210587.CDS.4295.
- H2O + IMP <-> 5-Formamido-1-(5-phospho-D-ribosyl)imidazole-4-carboxamide in the cytosol. IMP Cyclohydrolase (EC 2.1.2.3, 3.5.4.10), encoded by g.210587.CDS.4295 and g.210587.CDS.4295.
- L-glutamine + H2O + 5-Phospho-alpha-D-ribose 1-diphosphate -> L-glutamate(1-) + Diphosphate + 5-Phospho-beta-D-ribosylamine in the cytosol. Glutamine Phosphoribosyldiphosphate Amidotransferase (EC 2.4.2.14), encoded by g.210587.CDS.3809 or g.210587.CDS.2796.
- ATP + Glycine + 5-Phospho-beta-D-ribosylamine -> ADP + N1-(5-Phospho-D-ribosyl)glycinamide + H+ + phosphate in the cytosol. phosphoribosylglycinamide synthetase, encoded by g.210587.CDS.4181.
- 10-Formyltetrahydrofolate + N1-(5-Phospho-D-ribosyl)glycinamide -> N2-Formyl-N1-(5-phospho-D-ribosyl)glycinamide + H+ + 5,6,7,8-Tetrahydrofolate in the cytosol. phosphoribosylglycinamide formyltransferase, irreversible, encoded by g.210587.CDS.3690 or g.210587.CDS.3690.
- ATP + N2-Formyl-N1-(5-phospho-D-ribosyl)glycinamide + L-glutamine + H2O -> ADP + 2-(Formamido)-N1-(5-phospho-D-ribosyl)acetamidine + L-glutamate(1-) + H+ + phosphate in the cytosol. Phosphoribosylformylglycinamidine Synthase (EC 6.3.5.3), encoded by g.210587.CDS.3392 and unknown gene and g.210587.CDS.3392.
- ATP + 2-(Formamido)-N1-(5-phospho-D-ribosyl)acetamidine -> ADP + 5-amino-1-(5-phospho-D-ribosyl)imidazole + 2 H+ + phosphate in the cytosol. phosphoribosylaminoimidazole synthase (EC 6.3.3.1), encoded by g.210587.CDS.3298 or g.210587.CDS.3298.
- 5-amino-1-(5-phospho-D-ribosyl)imidazole + ATP + Bicarbonate -> 5-amino-1-(5-phospho-D-ribosyl)imidazole-4-carboxylate + ADP + H+ + phosphate in the cytosol. Phosphoribosylaminoimidazole carboxylase, encoded by g.210587.CDS.1109 and g.210587.CDS.1014.
- 5-amino-1-(5-phospho-D-ribosyl)imidazole-4-carboxylate + L-aspartate(1-) + ATP -> (S)-2-[5-Amino-1-(5-phospho-D-ribosyl)imidazole-4-carboxamido]succinate + ADP + H+ + phosphate in the cytosol. phosphoribosylaminoimidazolesuccinocarboxamide synthase (EC 6.3.2.6), encoded by g.210587.CDS.3178 or g.210587.CDS.3298.
- ATP + Formate + N1-(5-Phospho-D-ribosyl)glycinamide -> ADP + N2-Formyl-N1-(5-phospho-D-ribosyl)glycinamide + H+ + phosphate in the cytosol. GAR transformylase-T (EC 2.1.2, 2.1.2.-), encoded by g.210587.CDS.1943.
- ATP + Inosine -> ADP + H+ + IMP in the cytosol. Insosine Kinase (EC 2.7.1.73), encoded by g.210587.CDS.1289.

Genes: g.210587.CDS.2642, g.210587.CDS.4295, g.210587.CDS.1109, g.210587.CDS.1014, g.210587.CDS.3690, g.210587.CDS.1943, g.210587.CDS.3809, g.210587.CDS.2796, g.210587.CDS.1289, g.210587.CDS.4181, g.210587.CDS.3298, g.210587.CDS.3178, g.210587.CDS.3392

Subsystem: Purine synthesis